Pathway: Biosynthesis of nucleotide sugars - Candidatus Nanohalobium constans
KEGG pathway ncon01250
Organism: Candidatus Nanohalobium constans (Prokaryotes > Archaea > Nanohalarchaeota > Nanohalobium)
Projected from a reference pathway through KEGG orthologs, so not all of it need apply to this organism.
Class: Pathway map

[UDP-GlcNAc biosynthesis, prokaryotes, Fru-6P => UDP-GlcNAc (module M00909, partly present)]
Step 1: D-Fructose 6-phosphate => D-Glucosamine 6-phosphate. L-Glutamine + D-Fructose 6-phosphate <=> L-Glutamate + D-Glucosamine 6-phosphate (R00768, EC 2.6.1.16). Catalysed by glutamine---fructose-6-phosphate transaminase (isomerizing): glmS (LC1Nh_0637).
Step 2: D-Glucosamine 6-phosphate => alpha-D-Glucosamine 1-phosphate. Reaction R02060. No gene is listed for this step.
Step 3: alpha-D-Glucosamine 1-phosphate => N-Acetyl-alpha-D-glucosamine 1-phosphate. Acetyl-CoA + alpha-D-Glucosamine 1-phosphate <=> CoA + N-Acetyl-alpha-D-glucosamine 1-phosphate (R05332, EC 2.3.1.157). Catalysed by UDP-N-acetylglucosamine diphosphorylase / glucose-1-phosphate thymidylyltransferase / UDP-N-acetylgalactosamine diphosphorylase / glucosamine-1-phosphate N-acetyltransferase / galactosamine-1-phosphate N-acetyltransferase: glmU (LC1Nh_1149), glmU2 (LC1Nh_1150).
Step 4: N-Acetyl-alpha-D-glucosamine 1-phosphate => UDP-N-acetyl-alpha-D-glucosamine. UTP + N-Acetyl-alpha-D-glucosamine 1-phosphate <=> Diphosphate + UDP-N-acetyl-alpha-D-glucosamine (R00416, EC 2.7.7.23). Catalysed by UDP-N-acetylglucosamine diphosphorylase / glucose-1-phosphate thymidylyltransferase / UDP-N-acetylgalactosamine diphosphorylase / glucosamine-1-phosphate N-acetyltransferase / galactosamine-1-phosphate N-acetyltransferase: glmU, glmU2.

[UDP-GalNAc biosynthesis, Fru-6P => UDP-GalNAc (module M01002, partly present)]
Step 1: D-Fructose 6-phosphate => D-Glucosamine 6-phosphate. Reaction R00768 (glmS), as in step 1 of module M00909.
Step 2: D-Glucosamine 6-phosphate <=> D-Galactosamine 6-phosphate. Reaction R12220. No gene is listed for this step.
Step 3: D-Galactosamine 6-phosphate => alpha-D-Galactosamine 1-phosphate. Reaction R12221. No gene is listed for this step.
Step 4: alpha-D-Galactosamine 1-phosphate => N-Acetyl-alpha-D-galactosamine 1-phosphate. Acetyl-CoA + alpha-D-Galactosamine 1-phosphate <=> CoA + N-Acetyl-alpha-D-galactosamine 1-phosphate (R12242, EC 2.3.1.276). Catalysed by UDP-N-acetylglucosamine diphosphorylase / glucose-1-phosphate thymidylyltransferase / UDP-N-acetylgalactosamine diphosphorylase / glucosamine-1-phosphate N-acetyltransferase / galactosamine-1-phosphate N-acetyltransferase: glmU, glmU2.
Step 5: N-Acetyl-alpha-D-galactosamine 1-phosphate => UDP-N-acetyl-D-galactosamine. UTP + N-Acetyl-alpha-D-galactosamine 1-phosphate <=> Diphosphate + UDP-N-acetyl-D-galactosamine (R10183, EC 2.7.7.83). Catalysed by UDP-N-acetylglucosamine diphosphorylase / glucose-1-phosphate thymidylyltransferase / UDP-N-acetylgalactosamine diphosphorylase / glucosamine-1-phosphate N-acetyltransferase / galactosamine-1-phosphate N-acetyltransferase: glmU, glmU2.

[UDP-Glc biosynthesis, Glc => UDP-Glc (module M00549, partly present)]
Step 1: alpha-D-Glucose => alpha-D-Glucose 6-phosphate. ATP + alpha-D-Glucose <=> ADP + alpha-D-Glucose 6-phosphate (R01786, EC 2.7.1.2). Catalysed by glucokinase: glk (LC1Nh_0180), glk2 (LC1Nh_1157).
Step 2: alpha-D-Glucose 6-phosphate => D-Glucose 1-phosphate. D-Glucose 1-phosphate <=> alpha-D-Glucose 6-phosphate (R00959, EC 5.4.2.2). Catalysed by phosphomannomutase / phosphoglucomutase: LC1Nh_0113, pmm (LC1Nh_1152).
Step 3: D-Glucose 1-phosphate => UDP-glucose. Reaction R00289. No gene is listed for this step.

[Further reactions]
- D-Glucose 1-phosphate => dTDP-glucose. dTTP + D-Glucose 1-phosphate <=> Diphosphate + dTDP-glucose (R02328, EC 2.7.7.24). Catalysed by glucose-1-phosphate thymidylyltransferase: rfbA (LC1Nh_0480); UDP-N-acetylglucosamine diphosphorylase / glucose-1-phosphate thymidylyltransferase / UDP-N-acetylgalactosamine diphosphorylase / glucosamine-1-phosphate N-acetyltransferase / galactosamine-1-phosphate N-acetyltransferase: glmU, glmU2.
- D-Mannose 6-phosphate <=> D-Mannose 1-phosphate (R01818, EC 5.4.2.8). Catalysed by phosphomannomutase / phosphoglucomutase: LC1Nh_0113, pmm.
- UDP-glucose => UDP-glucuronate. UDP-glucose + H2O + 2 NAD+ <=> UDP-glucuronate + 2 NADH + 2 H+ (R00286, EC 1.1.1.22). Catalysed by UDPglucose 6-dehydrogenase: ugd (LC1Nh_1189).
- UDP-glucose <=> UDP-alpha-D-galactose (R00291, EC 5.1.3.2). Catalysed by UDP-glucose 4-epimerase: galE (LC1Nh_1176), galE2 (LC1Nh_1179).
- alpha-D-Glucose 6-phosphate <=> D-Fructose 6-phosphate (R13199, EC 5.3.1.9). Catalysed by glucose-6-phosphate isomerase: pgi (LC1Nh_0118).
